One subsystem of Model Exported from COBRA Toolbox (ashi198/GSMM_internship), a genome-scale metabolic model of an organism or community that the file does not name: 22 reactions and 11 genes.

reaction | equation | compartment | EC | gene rule | PMID
2-acyl-glycerophospho-ethanolamine acyltransferase (n-C18:1) | 2-Acyl-sn-glycero-3-phosphoethanolamine (n-C18:1) + ATP + octadecenoate (n-C18:1) -> AMP + phosphatidylethanolamine (dioctadec-11-enoyl, n-C18:1) + Diphosphate | cytoplasm | - | 1A01.fsa_assembly.RAST.CDS.3728 | -
2-acyl-glycerophospho-glycerol acyltransferase (n-C16:1) | 2-Acyl-sn-glycero-3-phosphoglycerol (n-C16:1) + ATP + Hexadecenoate (n-C16:1) -> AMP + Phosphatidylglycerol (dihexadec-9-enoyl, n-C16:1) + Diphosphate | cytoplasm | - | 1A01.fsa_assembly.RAST.CDS.3728 | -
2-acyl-glycerophospho-glycerol acyltransferase (n-C18:1) | 2-Acyl-sn-glycero-3-phosphoglycerol (n-C18:1) + ATP + octadecenoate (n-C18:1) -> AMP + Phosphatidylglycerol (dioctadec-11-enoyl, n-C18:1) + Diphosphate | cytoplasm | - | 1A01.fsa_assembly.RAST.CDS.3728 | -
acetyl-CoA C-acyltransferase (butanoyl-CoA) (r) | Acetyl-CoA + Butanoyl-CoA <-> 3-Oxohexanoyl-CoA + CoA | cytoplasm | 2.3.1.16, 2.3.1.9 | 1A01.fsa_assembly.RAST.CDS.3678 or 1A01.fsa_assembly.RAST.CDS.2569 or 1A01.fsa_assembly.RAST.CDS.4786 or 1A01.fsa_assembly.RAST.CDS.2569 | -
acetyl-CoA C-acyltransferase (hexanoyl-CoA) (r) | Acetyl-CoA + Hexanoyl-CoA (n-C6:0CoA) <-> 3-Oxooctanoyl-CoA + CoA | cytoplasm | 2.3.1.9 | 1A01.fsa_assembly.RAST.CDS.2569 or 1A01.fsa_assembly.RAST.CDS.3678 or 1A01.fsa_assembly.RAST.CDS.4786 | -
acetyl-CoA C-acyltransferase (octanoyl-CoA) (r) | Acetyl-CoA + Octanoyl-CoA (n-C8:0CoA) <-> 3-Oxodecanoyl-CoA + CoA | cytoplasm | 2.3.1.16, 2.3.1.9 | 1A01.fsa_assembly.RAST.CDS.4786 or 1A01.fsa_assembly.RAST.CDS.3678 or 1A01.fsa_assembly.RAST.CDS.2569 or 1A01.fsa_assembly.RAST.CDS.3678 or 1A01.fsa_assembly.RAST.CDS.2569 or 1A01.fsa_assembly.RAST.CDS.4786 | -
acetyl-CoA C-acyltransferase (decanoyl-CoA) (r) | Acetyl-CoA + Decanoyl-CoA (n-C10:0CoA) <-> 3-Oxododecanoyl-CoA + CoA | cytoplasm | 2.3.1.9 | 1A01.fsa_assembly.RAST.CDS.4786 or 1A01.fsa_assembly.RAST.CDS.3678 or 1A01.fsa_assembly.RAST.CDS.2569 or 1A01.fsa_assembly.RAST.CDS.2569 or 1A01.fsa_assembly.RAST.CDS.3678 or 1A01.fsa_assembly.RAST.CDS.4786 | -
acetyl-CoA C-acyltransferase (dodecanoyl-CoA) (r) | Acetyl-CoA + Dodecanoyl-CoA (n-C12:0CoA) <-> 3-Oxotetradecanoyl-CoA + CoA | cytoplasm | 2.3.1.16, 2.3.1.9 | 1A01.fsa_assembly.RAST.CDS.4786 or 1A01.fsa_assembly.RAST.CDS.2569 or 1A01.fsa_assembly.RAST.CDS.3678 or 1A01.fsa_assembly.RAST.CDS.4786 or 1A01.fsa_assembly.RAST.CDS.3678 or 1A01.fsa_assembly.RAST.CDS.2569 | -
acetyl-CoA C-acyltransferase (tetradecanoyl-CoA) (r) | Acetyl-CoA + Tetradecanoyl-CoA (n-C14:0CoA) <-> 3-oxopalmitoyl-CoA(4-) + CoA | cytoplasm | 2.3.1.155, 2.3.1.16, 2.3.1.9 | 1A01.fsa_assembly.RAST.CDS.2569 or 1A01.fsa_assembly.RAST.CDS.3678 or 1A01.fsa_assembly.RAST.CDS.4786 | -
Acetyl Coenzyme A Carboxylase | Acetyl-CoA + ATP + Bicarbonate -> ADP + H+ + Malonyl-CoA + phosphate | cytoplasm | 6.4.1.2 | 1A01.fsa_assembly.RAST.CDS.1688 or 1A01.fsa_assembly.RAST.CDS.1553 | -
Malonyl Coenzyme A-Acp Transacylase | acyl carrier protein + Malonyl-CoA <-> CoA + Malonyl-[acyl-carrier protein] | cytoplasm | 2.3.1.-, 2.3.1.0, 2.3.1.39 | 1A01.fsa_assembly.RAST.CDS.1793 or 1A01.fsa_assembly.RAST.CDS.1795 or 1A01.fsa_assembly.RAST.CDS.3599 or 1A01.fsa_assembly.RAST.CDS.3600 | -
Acetyl Coenzyme A Acp Transacylase | acyl carrier protein + Acetyl-CoA <-> Acetyl-ACP + CoA | cytoplasm | 2.3.1.-, 2.3.1.179, 2.3.1.180 | 1A01.fsa_assembly.RAST.CDS.3599 or 1A01.fsa_assembly.RAST.CDS.3600 or 1A01.fsa_assembly.RAST.CDS.1795 | -
fatty-acid-CoA thioesterase (dodecanoate) | Dodecanoyl-CoA (n-C12:0CoA) + H2O -> CoA + laurate + H+ | cytoplasm | 3.1.2.2 | 1A01.fsa_assembly.RAST.CDS.3740 | -
fatty-acid-CoA thioesterase (tetradecenoate) | H2O + Tetradecenoyl-CoA (n-C14:1CoA) -> CoA + H+ + tetradecenoate (n-C14:1) | cytoplasm | - | 1A01.fsa_assembly.RAST.CDS.3740 | -
2-acyl-glycerophospho-ethanolamine acyltransferase (n-C14:1) | 2-Acyl-sn-glycero-3-phosphoethanolamine (n-C14:1) + ATP + tetradecenoate (n-C14:1) -> AMP + phosphatidylethanolamine (ditetradec-7-enoyl, n-C14:1) + Diphosphate | cytoplasm | - | 1A01.fsa_assembly.RAST.CDS.3728 | -
fatty-acid-CoA thioesterase (hexadecanoate) | H2O + Palmitoyl-CoA (n-C16:0CoA) -> CoA + H+ + Hexadecanoate (n-C16:0) | cytoplasm | 3.1.2.2, 3.1.2.22 | 1A01.fsa_assembly.RAST.CDS.3740 | -
2-acyl-glycerophospho-ethanolamine acyltransferase (n-C16:0) | 2-Acyl-sn-glycero-3-phosphoethanolamine (n-C16:0) + ATP + Hexadecanoate (n-C16:0) -> AMP + phosphatidylethanolamine (dihexadecanoyl, n-C16:0) + Diphosphate | cytoplasm | 2.3.1.40 | 1A01.fsa_assembly.RAST.CDS.3728 | -
2-acyl-glycerophospho-glycerol acyltransferase (n-C16:0) | 2-Acyl-sn-glycero-3-phosphoglycerol (n-C16:0) + ATP + Hexadecanoate (n-C16:0) -> AMP + Phosphatidylglycerol (dihexadecanoyl, n-C16:0) + Diphosphate | cytoplasm | - | 1A01.fsa_assembly.RAST.CDS.3728 | -
fatty-acid-CoA thioesterase (octadecanoate) | H2O + Stearoyl-CoA (n-C18:0CoA) -> CoA + H+ + octadecanoate (n-C18:0) | cytoplasm | 3.1.2.2 | 1A01.fsa_assembly.RAST.CDS.3740 | -
2-acyl-glycerophospho-ethanolamine acyltransferase (n-C18:0) | 2-Acyl-sn-glycero-3-phosphoethanolamine (n-C18:0) + ATP + octadecanoate (n-C18:0) -> AMP + phosphatidylethanolamine (dioctadecanoyl, n-C18:0) + Diphosphate | cytoplasm | 2.3.1.40 | 1A01.fsa_assembly.RAST.CDS.3728 | -
2-acyl-glycerophospho-glycerol acyltransferase (n-C18:0) | 2-Acyl-sn-glycero-3-phosphoglycerol (n-C18:0) + ATP + octadecanoate (n-C18:0) -> AMP + Phosphatidylglycerol (dioctadecanoyl, n-C18:0) + Diphosphate | cytoplasm | - | 1A01.fsa_assembly.RAST.CDS.3728 | -
fatty-acid-CoA thioesterase (tetradecanoate) | H2O + Tetradecanoyl-CoA (n-C14:0CoA) -> CoA + H+ + tetradecanoate (n-C14:0) | cytoplasm | - | 1A01.fsa_assembly.RAST.CDS.3740 | -

Genes: 1A01.fsa_assembly.RAST.CDS.3728, 1A01.fsa_assembly.RAST.CDS.3678, 1A01.fsa_assembly.RAST.CDS.2569, 1A01.fsa_assembly.RAST.CDS.4786, 1A01.fsa_assembly.RAST.CDS.1688, 1A01.fsa_assembly.RAST.CDS.1553, 1A01.fsa_assembly.RAST.CDS.3599, 1A01.fsa_assembly.RAST.CDS.3600, 1A01.fsa_assembly.RAST.CDS.1795, 1A01.fsa_assembly.RAST.CDS.3740, 1A01.fsa_assembly.RAST.CDS.1793

Subsystem: Fatty acid oxidation